Galactose metabolism in an organism or community that the file does not name
Subsystem of SRR9274592.asm1 (Gibbons-Lab/2021_microbiome_course_data), a genome-scale metabolic model of an organism or community that the file does not name. It holds 5 reactions and 4 genes.
The model file names no subsystems; reactions are grouped by the subsystem or pathway that their identifiers have in BiGG, VMH, KEGG or MetaCyc, so a group may be only a fragment of its pathway.

- D-Galactose 6-phosphate <=> D-Tagatose 6-phosphate in the cytosol. Galactose-6-phosphate isomerase, no gene assigned.
- CTP + D-Tagatose 6-phosphate => CDP + H+ + D-Tagatose 1,6-biphosphate in the cytosol. CT6PT, encoded by k141_101_76.
- D-Tagatose 6-phosphate + UTP => H+ + D-Tagatose 1,6-biphosphate + UDP in the cytosol. UT6PT, encoded by k141_101_76.
- Beta D-Galactose => D-Galactose in the cytosol. Aldose 1-epimerase (galactose) (EC 5.1.3.3), encoded by k141_41_9 or k141_88_158.
- H2O + Raffinose => D-Galactose + Sucrose in the cytosol. Raffinose galactohydrolase (EC 3.2.1.22), encoded by k141_18_21.